Psychrobacter_sp_S7_bc06_testmultiplegenomes (TheMEMOLab/SalmonMicrobialGenomeAtlas_SMGA): Heme synthesis
Organism: an organism or community that the file does not name
8 reactions and 7 genes.

reaction | equation | compartment | EC | gene rule | PMID
Ferrochelatase, Cytosol | Fe2+ + Protoporphyrin => 2 H+ + Protoheme | cytosol | - | Psychrobacter_sp._S7_bc06__testmultiplegenomes.RAST.CDS.462 | -
glutamate-1-semialdehyde aminotransferase | L-Glutamate 1-semialdehyde <=> 5-Amino-4-oxopentanoate | cytosol | 5.4.3.8 | Psychrobacter_sp._S7_bc06__testmultiplegenomes.RAST.CDS.166 | -
Porphobilinogen Synthase | 2 5-Amino-4-oxopentanoate => 2 H2O + H+ + Porphobilinogen | cytosol | 4.2.1.24 | Psychrobacter_sp._S7_bc06__testmultiplegenomes.RAST.CDS.1853 | -
Hydroxymethylbilane Synthase | H2O + 4 Porphobilinogen => Hydroxymethylbilane + 4 Ammonium | cytosol | 2.5.1.61, 4.3.1.8 | Psychrobacter_sp._S7_bc06__testmultiplegenomes.RAST.CDS.74 | -
Uroporphyrinogen-Iii Synthase | Hydroxymethylbilane => H2O + Uroporphyrinogen III | cytosol | 4.2.1.75 | Psychrobacter_sp._S7_bc06__testmultiplegenomes.RAST.CDS.75 | -
Uroporphyrinogen Decarboxylase (Uroporphyrinogen Iii) | 4 H+ + Uroporphyrinogen III => 4 CO2 + Coproporphyrinogen III | cytosol | 4.1.1.37 | Psychrobacter_sp._S7_bc06__testmultiplegenomes.RAST.CDS.807 | -
Coproporphyrinogen Oxidase (O2 Required) | Coproporphyrinogen III + 2 H+ + O2 => 2 CO2 + 2 H2O + Protoporphyrinogen IX | cytosol | 1.3.3.3 | Psychrobacter_sp._S7_bc06__testmultiplegenomes.RAST.CDS.263 | -
uroporphyrinogen decarboxylase (uroporphyrinogen I) | UroporphyrinogenI + 4 H+ => 4 CO2 + Coproporphyrinogen I | cytosol | - | Psychrobacter_sp._S7_bc06__testmultiplegenomes.RAST.CDS.807 | -

Genes: Psychrobacter_sp._S7_bc06__testmultiplegenomes.RAST.CDS.263, Psychrobacter_sp._S7_bc06__testmultiplegenomes.RAST.CDS.462, Psychrobacter_sp._S7_bc06__testmultiplegenomes.RAST.CDS.166, Psychrobacter_sp._S7_bc06__testmultiplegenomes.RAST.CDS.74, Psychrobacter_sp._S7_bc06__testmultiplegenomes.RAST.CDS.1853, Psychrobacter_sp._S7_bc06__testmultiplegenomes.RAST.CDS.75, Psychrobacter_sp._S7_bc06__testmultiplegenomes.RAST.CDS.807